One subsystem of Listeria_monocytogenes_4b_F2365 (opencobra/cobratoolbox), a genome-scale metabolic model of Listeria monocytogenes ATCC 19115: 5 reactions and 5 genes.

1. Hydroxymethylglutaryl CoA synthase, EC 2.3.3.10
   proton + Coenzyme A + Hydroxymethylglutaryl-CoA ⇌ Water + Acetyl-CoA + Acetoacetyl-CoA  (cytosol)
   Genes: 265669.14.peg.1425

2. mevalonate kinase (atp) cytosol
   ATP + (R)-mevalonate → proton + ADP + (R)-5-phosphonatomevalonate(3-)  (cytosol)
   Genes: 265669.14.peg.11

3. phosphomevalonate kinase, cytosol
   ATP + (R)-5-phosphonatomevalonate(3-) → ADP + (R)-5-Diphosphomevalonate  (cytosol)
   Genes: 265669.14.peg.13

4. diphosphomevalonate decarboxylase, cytosol
   ATP + (R)-5-Diphosphomevalonate → carbon dioxide + hydrogenphosphate + ADP + Isopentenyl diphosphate  (cytosol)
   Genes: 265669.14.peg.12

5. isopentenyl-diphosphate D-isomerase, EC 5.3.3.2
   Isopentenyl diphosphate ⇌ Dimethylallyl diphosphate  (cytosol)
   Genes: 265669.14.peg.1393

Subsystem: Squalene and cholesterol synthesis